Prevotella copri CB7 DSM 18205 (maitevs/proyecto_redes), a genome-scale metabolic model of Segatella copri DSM 18205: subsystems with one or two reactions
The model file names no subsystems; reactions are grouped by the subsystem or pathway that their identifiers have in BiGG, VMH, KEGG or MetaCyc, so a group may be only a fragment of its pathway.

1. Deoxyadenosine Kinase, EC 2.7.1.145, 2.7.1.74, 2.7.1.76
   ATP-energy + 2-deoxyadenosine → ADP + DAMP(2-) + H+  (cytosol)
   Genes: (537011.5.peg.1117 and 537011.5.peg.1118) or (537011.5.peg.1117 and 537011.5.peg.1118) or (537011.5.peg.2812 and 537011.5.peg.2813) or (537011.5.peg.2812 and 537011.5.peg.2813)
Subsystem: Purine metabolism

1. Urik3, EC 2.7.1.48
   ITP(3-) + Uridine → H+ + IDP(3-) + UMP  (cytosol)
   Genes: 537011.5.peg.1951 or 537011.5.peg.3589 or 537011.5.peg.4291 or 537011.5.peg.89
Subsystem: Pyrimidine metabolism

1. Phosphoribosylglycinamide synthetase
   ATP-energy + Glycine + 5-Phospho-beta-D-ribosylamine → ADP + N1-(5-Phospho-D-ribosyl)glycinamide + H+ + phosphate  (cytosol)
   Genes: 537011.5.peg.3967 or 537011.5.peg.486
2. Phosphoribosylglycinamide formyltransferase, irreversible
   10-Formyltetrahydrofolate + N1-(5-Phospho-D-ribosyl)glycinamide → N2-Formyl-N1-(5-phospho-D-ribosyl)glycinamide + H+ + 5,6,7,8-Tetrahydrofolate  (cytosol)
   Genes: 537011.5.peg.264 or 537011.5.peg.3993
Subsystem: Purine synthesis

1. Pyruvate carboxylase, EC 6.4.1.1
   ATP-energy + Bicarbonate + Pyruvate → ADP + H+ + Oxaloacetate + phosphate  (cytosol)
   Genes: 537011.5.peg.3592 or 537011.5.peg.92
Subsystem: TCA cycle

1. Pyruvate,phosphate dikinase., EC 2.7.9.1
   ATP-energy + phosphate + Pyruvate → AMP + H+ + Phosphoenolpyruvate + Diphosphate  (cytosol)
   Genes: 537011.5.peg.1030 or 537011.5.peg.3377
Subsystem: Central Metabolism

1. L,L-diaminopimelate aminotransferase
   LL-2,6-Diaminoheptanedioate + 2-Oxoglutarate ⇌ L-glutamate + H+ + H2O + 2,3,4,5-Tetrahydrodipicolinate  (cytosol)
   Genes: 537011.5.peg.142 or 537011.5.peg.5455
2. L-2-Amino-6-oxopimelate conversion to 2,3,4,5-Tetrahydrodipicolinate (spontaneous)
   L-2-Amino-6-oxopimelate → H+ + H2O + 2,3,4,5-Tetrahydrodipicolinate  (cytosol)
Subsystem: Lysine metabolism

1. Pyruvatethiamin diphosphate acetaldehydetransferase
   H+ + Pyruvate + Thiamine diphosphate → CO2 + Hydroxy ethyl Thiamin diphosphate  (cytosol)
   Genes: (537011.5.peg.1328 and 537011.5.peg.1329) or (537011.5.peg.3670 and 537011.5.peg.3671)
Subsystem: Energy Production and Conversion

1. Histidinol-phosphate aminotransferase (EC 2.6.1.9)
   2-Oxoglutarate + L-Histidinol phosphate ⇌ L-glutamate + 3-(Imidazol-4-yl)-2-oxopropyl phosphate  (cytosol)
   Genes: 537011.5.peg.2151 or 537011.5.peg.3041
Subsystem: Amino acids and related molecules

1. Arogenate dehydrogenase (NAD+)
   L-Arogenate + NAD+ ⇌ CO2 + NADH + L-tyrosine  (cytosol)
   Genes: 537011.5.peg.1320 or 537011.5.peg.3662
Subsystem: Tyrosine metabolism

1. Pyruvate dehydrogenase (dihydrolipoamide) reversible, EC 2.3.1.12, 2.3.1.168
   S-Acetyldihydrolipoamide + CoA ⇌ Acetyl-CoA + Dihydrolipoamide  (cytosol)
Subsystem: Gluconeogenesis

1. Raffinose hydrolyzing enzyme, EC 3.2.1.26
   H2O + Raffinose → D-Fructose + Melibiose  (cytosol)
   Genes: 537011.5.peg.5184 or 537011.5.peg.5189 or 537011.5.peg.528 or 537011.5.peg.533
Subsystem: Raffinose Metabolism

1. A-galactosidase (stachyose)
   H2O + Stachyose ⇌ D-Galactose + Raffinose  (cytosol)
   Genes: 537011.5.peg.2211 and 537011.5.peg.3813
2. Arabinotriose arabinosidase, periplasmatic
   Arabinotriose + 2 H2O → 3 L-arabinose  (periplasm)
Subsystem: Plant polysaccharide degradation

1. Phosphoribosylanthranilate isomerase, EC 5.3.1.24
   N-(5-Phospho-D-ribosyl)anthranilate ⇌ 1-(2-Carboxyphenylamino)-1-deoxy-D-ribulose 5-phosphate  (cytosol)
   Genes: 537011.5.peg.2760 or 537011.5.peg.389
2. Anthranilate synthase 2, EC 4.1.3.27
   Chorismate + Ammonium → Anthranilate + H+ + H2O + Pyruvate  (cytosol)
   Genes: (537011.5.peg.2763 and 537011.5.peg.2764) or (537011.5.peg.385 and 537011.5.peg.386)
Subsystem: Phenylalanine, tyrosine and tryptophan biosynthesis

1. URFGTT, EC 2.1.1.163, 2.1.1.201
   2-Octaprenyl-6-methoxy-1,4-benzoquinone + S-Adenosyl-L-methionine → 2-Octaprenyl-3-methyl-6-methoxy-1,4-benzoquinone + S-Adenosyl-L-homocysteine + H+  (cytosol)
   Genes: 537011.5.peg.3559 or 537011.5.peg.60
Subsystem: Ubiquinone Biosynthesis

1. Biotin-[acetyl-CoA-carboxylase] ligase, irreversible
   Biotinyl-5-AMP + Diphosphate → ATP-energy + Biotin + H+  (cytosol)
   Genes: 537011.5.peg.4073 or 537011.5.peg.605
2. Biotin-carboxyl-carrier-protein carbon-dioxide ligase ADP-forming
   Holocarboxylase (biotin covalent bound to Lys residue of apoC) + ATP-energy + Bicarbonate ⇌ ADP + Carboxybiotin-carboxyl-carrier protein + H+ + phosphate  (cytosol)
   Genes: 537011.5.peg.4073 or 537011.5.peg.605
Subsystem: Biotin metabolism

1. Dihydroneopterin aldolase
   Dihydroneopterin → 2-Amino-4-hydroxy-6-hydroxymethyl-7,8-dihydropteridine + Glycolaldehyde  (cytosol)
   Genes: 537011.5.peg.320 or 537011.5.peg.4049
2. Dihydropteroate synthase
   2-Amino-4-hydroxy-6-hydroxymethyl-7,8-dihydropteridine + 4-Aminobenzoate → Dihydropteroate + H2O  (cytosol)
   Genes: 537011.5.peg.2234 or 537011.5.peg.3836
Subsystem: Folate biosynthesis

1. GTP cyclohydrolase II
   GTP + 3 H2O → 2,5-Diamino-6-hydroxy-4-(5-phosphoribosylamino)-pyrimidine + Formate + 2 H+ + Diphosphate  (cytosol)
   Genes: 537011.5.peg.5178 or 537011.5.peg.522
2. Diaminohydroxyphosphoribosylaminopyrimidine deaminase
   2,5-Diamino-6-hydroxy-4-(5-phosphoribosylamino)-pyrimidine + H+ + H2O → 5-Amino-6-(5-phosphoribosylamino)uracil + Ammonium  (cytosol)
   Genes: 537011.5.peg.1908 or 537011.5.peg.4247
Subsystem: Riboflavin metabolism

1. Hydrolysis of Glycylleucine, EC 3.4.11.2
   Glycylleucine + H2O ⇌ Glycine + L-leucine  (cytosol)
   Genes: 537011.5.peg.1562 or 537011.5.peg.2077 or 537011.5.peg.2367 or 537011.5.peg.3056 or 537011.5.peg.3486 or 537011.5.peg.5081
2. Hydrolysis of Prolylglycine, EC 3.4.13.18
   Glycylproline + H2O ⇌ Glycine + L-proline  (cytosol)
   Genes: 537011.5.peg.1562 or 537011.5.peg.2077 or 537011.5.peg.2367 or 537011.5.peg.3056 or 537011.5.peg.3486 or 537011.5.peg.5081
Subsystem: Transport, extracellular

1. Hydrolysis of Glycylphenylalanine, EC 3.4.11.2, 3.4.13
   Glycylphenylalanine + H2O ⇌ Glycine + L-phenylalanine  (cytosol)
   Genes: 537011.5.peg.1562 or 537011.5.peg.2077 or 537011.5.peg.2367 or 537011.5.peg.3056 or 537011.5.peg.3486 or 537011.5.peg.5081
Subsystem: Alternate Carbon and Nitrogen source, Dipeptide Metabolism

1. Carboxylic Acid Dissociation
   CO2 + H2O ⇌ H+ + Bicarbonate  (cytosol)
   Genes: 537011.5.peg.1395 or 537011.5.peg.3729
Subsystem: Nitrogen metabolism

1. NAD kinase (dTTP), EC 2.7.1.23
   DTTP + NAD+ → DTDP + H+ + NADP+  (cytosol)
   Genes: 537011.5.peg.1654 or 537011.5.peg.4159
Subsystem: Nucleotides and nucleic acids

1. Orotidine-5'-phosphate pyrophosphate phosphoribosyltransferase
   Orotate + 5-Phospho-alpha-D-ribose 1-diphosphate → Orotidine 5-phosphate + Diphosphate  (cytosol)
   Genes: 537011.5.peg.1912 or 537011.5.peg.4251
Subsystem: Pyrimidine synthesis

1. Phospho-N-acetylmuramoyl-pentapeptide-transferase (gamma-glutamate), EC 2.7.8.13
   Undecaprenyl phosphate + UDP-N-acetylmuramoyl-L-alanyl-gamma-D-glutamyl-L-lysyl-D-alanyl-D-alanine → Undecaprenyl-diphospho-N-acetylmuramoyl-L-alanyl-gamma-D-glutamyl-L-lysyl-D-alanyl-D-alanine + UMP  (cytosol)
   Genes: 537011.5.peg.2283 and 537011.5.peg.3885
2. UDP-N-acetylglucosamine-N-acetylmuramyl-(pentapeptide)pyrophosphoryl-undecaprenol N-acetylglucosamine transferase, EC 2.4.1.227
   UDP-N-acetyl-alpha-D-glucosamine(2-) + Undecaprenyl-diphospho-N-acetylmuramoyl-L-alanyl-gamma-D-glutamyl-L-lysyl-D-alanyl-D-alanine → H+ + Undecaprenyl-diphospho-N-acetylmuramoyl-(N-acetylglucosamine)-L-alanyl-gamma-D-glutamyl-L-lysyl-D-alanyl-D-alanine + UDP  (cytosol)
   Genes: 537011.5.peg.2286 and 537011.5.peg.3888
Subsystem: Peptidoglycan Metabolism

1. NAD-dependent threonine 4-phosphate dehydrogenase
   NAD+ + O-Phospho-4-hydroxy-L-threonine ⇌ 2-Amino-3-oxo-4-phosphonooxybutyrate + H+ + NADH  (cytosol)
   Genes: 537011.5.peg.2776 or 537011.5.peg.373
Subsystem: Vitamin B6 metabolism

1. Phosphopantothenate-Cysteine Ligase, EC 6.3.2, 6.3.2.5
   D-4-Phosphopantothenate + ATP-energy + L-cysteine → N-((R)-4-Phosphopantothenoyl)-L-cysteine + AMP + H+ + Diphosphate  (cytosol)
   Genes: 537011.5.peg.2169 or 537011.5.peg.2995
Subsystem: CoA Biosynthesis

1. Hydrogen peroxide reductase (thioredoxin), EC 1.11.1.15, 1.11.1.16
   Hydrogen peroxide + Reduced thioredoxin → 2 H2O + Oxidized thioredoxin  (cytosol)
   Genes: 537011.5.peg.4067 or 537011.5.peg.611
Subsystem: Cofactor and Prosthetic Group Metabolism

1. UDP-N-Acetylglucosamine 4-Epimerase, EC 5.1.3.2, 5.1.3.7
   UDP-N-acetyl-alpha-D-glucosamine(2-) ⇌ UDP-N-acetyl-D-galactosamine(2-)  (cytosol)
   Genes: 537011.5.peg.2038 or 537011.5.peg.5045
Subsystem: Aminosugars metabolism

1. 5aizc decarboxylase
   5-amino-1-(5-phospho-D-ribosyl)imidazole-4-carboxylate + H+ → 5-amino-1-(5-phospho-D-ribosyl)imidazole + CO2  (cytosol)
   Genes: 537011.5.peg.4411 or 537011.5.peg.735
Subsystem: Purine catabolism

1. Acetylornithine deacetylase, reversible
   N(2)-acetyl-L-ornithine + H2O ⇌ Acetate + L-Ornithine  (cytosol)
   Genes: 537011.5.peg.2264 and 537011.5.peg.3866
Subsystem: UREA CYCLE

1. Fatty-acid--CoA ligase (tetradecanoate)
   ATP-energy + CoA + Tetradecanoate (n-C14:0) ⇌ AMP + Diphosphate + Tetradecanoyl-CoA (n-C14:0CoA)  (cytosol)
   Genes: (537011.5.peg.1074 and 537011.5.peg.1075) or (537011.5.peg.2263 and 537011.5.peg.3865) or (537011.5.peg.3337 and 537011.5.peg.3338)
Subsystem: Fatty Acid Degradation

1. Fatty-Acid- Coenzyme A Ligase (Hexadecenoate)
   ATP-energy + CoA + Hexadecenoate (n-C16:1) ⇌ AMP + Palmitoleyl-CoA(4-) + Diphosphate  (cytosol)
   Genes: (537011.5.peg.1074 and 537011.5.peg.1075) or (537011.5.peg.2263 and 537011.5.peg.3865) or (537011.5.peg.3337 and 537011.5.peg.3338)
Subsystem: Fatty acid activation

1. L-arogenate:2-oxoglutarate aminotransferase
   L-Arogenate + Oxaloacetate ⇌ L-aspartate + Prephenate  (cytosol)
   Genes: 537011.5.peg.1295 or 537011.5.peg.3660
Subsystem: Phenylalanine metabolism

1. 5-Nucleotidase (dTMP), EC 3.1.3.35, 3.1.3.5, 3.1.3.89
   H2O + NMN → phosphate + N-Ribosylnicotinamide  (cytosol)
   Genes: (537011.5.peg.1696 and 537011.5.peg.1697) or 537011.5.peg.2175 or 537011.5.peg.3001 or (537011.5.peg.4846 and 537011.5.peg.4847)
Subsystem: Vitamin B2 metabolism

1. 4-amino-5-hydroxymethyl-2-methylpyrimidine synthetase
   5-amino-1-(5-phospho-D-ribosyl)imidazole + H2O → 4-Amino-5-hydroxymethyl-2-methylpyrimidine + Glycolaldehyde + 0.5 O2 + phosphate  (cytosol)
   Genes: 537011.5.peg.169 or 537011.5.peg.4782
Subsystem: Thiamine metabolism

1. 4-Nitrophenyl phosphate phosphohydrolase
   H2O + 4-nitrophenyl phosphate(2-) → H+ + phosphate + 4-nitrophenolate  (cytosol)
   Genes: 537011.5.peg.5254 or 537011.5.peg.959
Subsystem: Aminobenzoate degradation

1. Methylmalonyl-CoA mutase
   Succinyl-CoA ⇌ (R)-methylmalonyl-CoA(5-)  (cytosol)
Subsystem: Propanoate metabolism

1. N-acetylmuramoyl-L-alanine amidase, EC 3.5.1.28
   N-Acetyl-D-muramoyl-L-alanine + H2O → N-Acetyl-D-muramoate + L-alanine  (cytosol)
   Genes: 537011.5.peg.5487
Subsystem: Peptidoglycan biosynthesis

1. Isocitrate dehydrogenase NAD, EC 1.1.1.286, 1.1.1.41
   Isocitrate + NAD+ ⇌ 2-Oxoglutarate + CO2 + NADH  (cytosol)
Subsystem: Citrate cycle (TCA cycle)

1. Myo-inositol-1-phosphate isomerase
   1D-myo-inositol 1-phosphate(2-) ⇌ D-Glucose 6-phosphate  (cytosol)
   Genes: 537011.5.peg.2197 and 537011.5.peg.3797
Subsystem: Inositol phosphate metabolism

1. Tryptophan transaminase, EC 2.6.1.27
   2-Oxoglutarate + L-tryptophan ⇌ L-glutamate + Indolepyruvate  (cytosol)
   Genes: 537011.5.peg.2151 or 537011.5.peg.3041
Subsystem: Tryptophan metabolism

1. ATP synthase (four protons for one ATP), periplasmatic
   ADP [cytosol] + 4 H+ [periplasm] + phosphate [cytosol] → ATP-energy [cytosol] + H2O [cytosol] + 3 H+ [cytosol]
2. NADH dehydrogenase (ubiquinone-8 & 3.5 protons), periplasmatic
   4.5 H+ [cytosol] + NADH [cytosol] + Ubiquinone-8 [cytosol] → 3.5 H+ [periplasm] + NAD+ [cytosol] + Ubiquinol-8 [cytosol]
Subsystem: Respiration

1. DCMP deaminase irreversible
   DCMP + H2O + H+ → DUMP + Ammonium  (cytosol)
   Genes: 537011.5.peg.2703 or 537011.5.peg.446
Subsystem: Pyrimidine catabolism